Path2Models BMID000000140256: Tetracycline biosynthesis
Organism: Streptococcus agalactiae serotype Ia (strain ATCC 27591 / A909 / CDC SS700)
1 reaction and 4 genes.
The model assigns no subsystems; reactions are grouped by the KEGG pathway of their KEGG reaction, so a group may be only a fragment of its pathway. Arrows are two-way because the pipeline did not curate directions.

1. Acetyl-CoA:carbon-dioxide ligase (ADP-forming), EC 6.4.1.2
   H(+) + malonyl-CoA(5-) + ADP + phosphate ⇌ acetyl-CoA(4-) + ATP + bicarbonate  (intracellular)
   Genes: SAK_0424 or SAK_0426 or SAK_0427 or SAK_0428
   KEGG R00742